Cardiolipin Biosynthesis CL(a-13:0/17:0/i-18:0/a-25:0) (SMP0664874)

Organism: Rattus norvegicus
Category: Metabolite Pathway / Metabolic
Propagated by homology from SMP0224363

Summary:
Cardiolipin (CL) is an important component of the inner mitochondrial membrane where it constitutes about 20% of the total lipid composition. It is essential for the optimal function of numerous enzymes that are involved in mitochondrial energy metabolism (Wikipedia). Cardiolipin biosynthesis occurs mainly in the mitochondria, but there also exists an alternative synthesis route for CDP-diacylglycerol that takes place in the endoplasmic reticulum. This second route may supplement this pathway. All membrane-localized enzymes are coloured dark green in the image. First, dihydroxyacetone phosphate (or glycerone phosphate) from glycolysis is used by the cytosolic enzyme glycerol-3-phosphate dehydrogenase [NAD(+)] to synthesize sn-glycerol 3-phosphate. Second, the mitochondrial outer membrane enzyme glycerol-3-phosphate acyltransferase esterifies an acyl-group to the sn-1 position of sn-glycerol 3-phosphate to form 1-acyl-sn-glycerol 3-phosphate (lysophosphatidic acid or LPA). Third, the enzyme 1-acyl-sn-glycerol-3-phosphate acyltransferase converts LPA into phosphatidic acid (PA or 1,2-diacyl-sn-glycerol 3-phosphate) by esterifying an acyl-group to the sn-2 position of the glycerol backbone. PA is then transferred to the inner mitochondrial membrane to continue cardiolipin synthesis. Fourth, magnesium-dependent phosphatidate cytidylyltransferase catalyzes the conversion of PA into CDP-diacylglycerol. Fifth, CDP-diacylglycerol--glycerol-3-phosphate 3-phosphatidyltransferase synthesizes phosphatidylglycerophosphate (PGP). Sixth, phosphatidylglycerophosphatase and protein-tyrosine phosphatase dephosphorylates PGP to form phosphatidylglycerol (PG). Last, cardiolipin synthase catalyzes the synthesis of cardiolipin by transferring a phosphatidyl group from a second CDP-diacylglycerol to PG. It requires a divalent metal cation cofactor.

References:
PMID 15057822, PMID 22673903, PMID 15489334, PMID 15632090